AGORA2 Streptococcus salivarius M18: Vitamin B2 metabolism
Organism: Streptococcus salivarius M18
5 reactions and 11 genes.

1. Ferroxidase (FERO), EC 1.16.3.1
   4 Fe2+ + 4 H+ + O2 → 4 Fe3+ + 2 H2O  (cytosol)
   Genes: SSALIVM18_RS06055

2. GTP diphosphokinase (GTPDPK), EC 2.7.6.5
   ATP + GTP → AMP + Guanosine 3-diphosphate 5-triphosphate + H+  (cytosol)
   Genes: SSALIVM18_RS00875 or (SSALIVM18_RS02105 or SSALIVM18_RS02710 or WP_002886840.1 or WP_002886698.1 or WP_002886425.1)

3. Riboflavin Kinase (RBFK), EC 2.7.1.26
   ATP + Riboflavin → ADP + FMN + H+  (cytosol)
   Genes: 1074494.5.895_17_19.peg

4. FMN Adenylyltransferase (FMNAT), EC 2.7.7.2
   ATP + FMN + H+ → FAD + Diphosphate  (cytosol)
   Genes: 1074494.5.895_17_19.peg

5. FMN reductase (FMNRx), EC 1.5.1.29
   FMN + H+ + NADH → Reduced FMN + NAD+  (cytosol)
   Genes: WP_002886334.1 or WP_002886986.1 or WP_002886987.1

Genes: SSALIVM18_RS06055, 1074494.5.895_17_19.peg, WP_002886334.1, WP_002886986.1, WP_002886987.1, SSALIVM18_RS00875, SSALIVM18_RS02105, SSALIVM18_RS02710, WP_002886840.1, WP_002886698.1, WP_002886425.1